Cofactor and Prosthetic Group Biosynthesis in an organism or community that the file does not name
Subsystem of iCTH669 (Wheaties91/ctherm_tsacch_coculture), a genome-scale metabolic model of an organism or community that the file does not name. It holds 65 reactions and 77 genes.
The model file names no subsystems; reactions are grouped by the subsystem or pathway that their identifiers have in BiGG, VMH, KEGG or MetaCyc, so a group may be only a fragment of its pathway.

- 2 5 Aminolevulinate c -> 2 H2O_c + H plus c + Porphobilinogen_c in the cytosol. Porphobilinogen synthase (EC 4.2.1.24), encoded by GenBank_Porphobilinogen_synthase_Clo1313_0112.
- H2O_c + 4 Porphobilinogen_c -> Hydroxymethylbilane_c + 4 NH3_c in the cytosol. Hydroxymethylbilane synthase (EC 2.5.1.61), encoded by GenBank_porphobilinogen_deaminase_Clo1313_0110.
- H2O_c + Guanosine 3 5 bisdiphosphate c -> GDP_c + PPi_c in the cytosol. Guanosine-3',5'-bis(diphosphate) 3'-diphosphatase (EC 3.1.7.2), encoded by GenBank_pppGpp_synthetase_I,_SpoT/RelA_Clo1313_0909.
- ATP_c + H plus c + Nicotinamide ribonucleotide c <-> NAD_c + PPi_c in the cytosol. Nicotinamide-nucleotide adenylyltransferase (EC 2.7.7.1, 2.7.7.18), encoded by GenBank_nicotinate_nicotinamide_nucleotide_adenylyltransferase_Clo1313_1016 or GenBank_cytidyltransferase__related_domain_protein_Clo1313_0365.
- ATP_c + NAD_c -> ADP_c + H plus c + NADP_c in the cytosol. NAD kinase (EC 2.7.1.22), encoded by GenBank_cytidyltransferase__related_domain_protein_Clo1313_0365.
- ATP_c + H plus c + FMN_c -> FAD_c + PPi_c in the cytosol. FMN adenylyltransferase (EC 2.7.7.2), encoded by GenBank_riboflavin_biosynthesis_protein_RibF_Clo1313_1229.
- Adenosyl cobinamide phosphate c + GTP_c <-> Adenosylcobinamide GDP c + PPi_c in the cytosol. Adenosyl cobinamide phosphate guanyltransferase (EC 2.7.7.62, 2.7.1.156), encoded by GenBank_Adenosylcobinamide__phosphate_guanylyltransferase_Clo1313_0702.
- Adenosylcobinamide GDP c + alpha Ribazole c -> adenosylcobalamine aka vitain b12 aka coenzyme b12 + GMP_c + H plus c in the cytosol. Adenosylcobalamin 5'-phosphate synthase (EC 2.7.8.26), encoded by GenBank_cobalamin_5'__phosphate_synthase_Clo1313_0703.
- L Aspartate c + H plus c -> beta Alanine c + CO2_c in the cytosol. Aspartate 1-decarboxylase (EC 4.1.1.11, 4.1.1.15), encoded by GenBank_aspartate_1__decarboxylase_Clo1313_1318.
- beta Alanine c + ATP_c + Pantoate_c -> AMP_c + H plus c + R-pantothenate + PPi_c in the cytosol. Pantothenate synthase (EC 6.3.2.1), encoded by GenBank_pantoate/beta__alanine_ligase_Clo1313_1317.
- Dihydrofolate_c + H plus c + NADPH_c -> NADP_c + Tetrahydrofolate_c in the cytosol. Dihydrofolate reductase (EC 1.5.1.3), encoded by GenBank_dihydrofolate_reductase_region_Clo1313_1031 or GenBank_dipicolinate_synthase_subunit_A_Clo1313_1801.
- 2 H plus c + Siroheme_c <-> Fe2 plus c + Sirochlorin_c in the cytosol. Sirohydrochlorin ferrochelatase (EC 4.99.1.4), encoded by GenBank_siroheme_synthase_Clo1313_0109.
- L Alanine c + H plus c + Pimeloyl CoA c <-> 8 Amino 7 oxononanoate c + CO2_c + CoA_c in the cytosol. 8-amino-7-oxononanoate synthase (EC 2.3.1.47), encoded by GenBank_8__amino__7__oxononanoate_synthase_Clo1313_2210.
- 8 Amino 7 oxononanoate c + S Adenosyl L methionine c <-> S Adenosyl 4 methylthio 2 oxobutanoate c + 7 8 Diaminononanoate c in the cytosol. Adenosylmethionine-8-amino-7-oxononanoate transaminase (EC 2.6.1.62), encoded by GenBank_adenosylmethionine__8__amino__7__oxononanoate_aminotransferase_Clo1313_2207.
- ATP_c + CO2_c + 7 8 Diaminononanoate c -> ADP_c + Dethiobiotin_c + 3 H plus c + Phosphate_c in the cytosol. Dethiobiotin synthase (EC 6.3.3.3), encoded by GenBank_dethiobiotin_synthase_Clo1313_2211.
- R 4 Phosphopantothenoyl L cysteine c + H plus c -> CO2_c + Phosphopantetheine_c in the cytosol. Phosphopantothenoylcysteine decarboxylase (EC 4.1.1.36), encoded by GenBank_phosphopantothenoylcysteine_decarboxylase/phosphopantothenate/cysteine_ligase_Clo1313_0943.
- H plus c + 5-Phospho-alpha-D-ribose 1-diphosphate + Quinolinate_c -> CO2_c + Nicotinate ribonucleotide c + PPi_c in the cytosol. Nicotinate-nucleotide diphosphorylase (carboxylating) (EC 2.4.2.19), encoded by GenBank_nicotinate__nucleotide_pyrophosphorylase_Clo1313_3017.
- Dimethylbenzimidazole_c + Nicotinate ribonucleotide c -> alpha Ribazole 5 phosphate c + H plus c + Niacin_c in the cytosol. Nicotinate-nucleotide dimethylbenzimidazole phosphoribosyltransferase (EC 2.4.2.21), encoded by GenBank_nicotinate__nucleotide/dimethylbenzimidazole_phosphoribosyltransferase_Clo1313_0960.
- alpha Ribazole 5 phosphate c + H2O_c -> Phosphate_c + alpha Ribazole c in the cytosol. Alpha-ribazole 5-phosphate phosphatase (EC 3.1.3.73), encoded by GenBank_Phosphoglycerate_mutase_Clo1313_1517 or GenBank_Phosphoglycerate_mutase_Clo1313_1271 or GenBank_alpha__ribazole_phosphatase_Clo1313_0704 or GenBank_Phosphoglycerate_mutase_Clo1313_0080.
- 5 Amino 6 5 phosphoribosylaminouracil c + H plus c + NADPH_c -> 5 Amino 6 5 phosphoribitylaminouracil c + NADP_c in the cytosol. 5-amino-6-(5-phosphoribosylamino)uracil reductase (EC 1.1.1.193), encoded by GenBank_riboflavin_biosynthesis_protein_RibD_Clo1313_2127.
- 5 Amino 6 5 phosphoribitylaminouracil c + H2O_c -> 4 1 D Ribitylamino 5 aminouracil c + Phosphate_c in the cytosol. pyrimidine phosphatase (EC 3.1.3.104, 3.1.3.-), encoded by GenBank_polynucleotide_adenylyltransferase/metal_dependent_phosphohydrolase_Clo1313_0859 or GenBank_HAD_superfamily_subfamily_IIIA_phosphatase,_TIGR01668_Clo1313_1365 or GenBank_CBS_domain_containing_protein_Clo1313_1539.
- 2 5 Diamino 6 5 phosphoribosylamino 4 pyrimidineone c + H2O_c + H plus c -> 5 Amino 6 5 phosphoribosylaminouracil c + NH3_c in the cytosol. Diaminohydroxyphosphoribosylaminopryrimidine deaminase (25drapp) (EC 3.5.4.26), encoded by GenBank_riboflavin_biosynthesis_protein_RibD_Clo1313_2127.
- L Glutamyl tRNA Glu c + H plus c + NADPH_c -> L Glutamate1 semialdehyde c + NADP_c + tRNA Glu c in the cytosol. Glutamyl-tRNA reductase (EC 1.2.1.70), encoded by GenBank_Glutamyl__tRNA_reductase_Clo1313_0108.
- 5 Aminolevulinate c <-> L Glutamate1 semialdehyde c in the cytosol. Glutamate-1-semialdehyde aminotransferase (EC 5.4.3.8), encoded by GenBank_glutamate__1__semialdehyde__2,1__aminomutase_Clo1313_0113.
- ATP_c + L Glutamate c + tRNA Glu c -> AMP_c + L Glutamyl tRNA Glu c + PPi_c in the cytosol. Glutamyl-tRNA synthetase (EC 6.1.1.17, 6.1.1.24), encoded by GenBank_glutamyl__tRNA_synthetase_Clo1313_1578.
- Adenosyl cobinamide c + ATP_c + 2 H plus c -> Adenosyl cobinamide phosphate c + ADP_c in the cytosol. Adenosyl cobinamide kinase (EC 2.7.1.156), encoded by GenBank_Adenosylcobinamide__phosphate_guanylyltransferase_Clo1313_0702.
- Glyceraldehyde3 phosphate c + H plus c + Pyruvate_c -> CO2_c + 1 deoxy D xylulose5 phosphate c in the cytosol. 1-deoxy-D-xylulose 5-phosphate synthase (EC 2.2.1.7), encoded by GenBank_deoxyxylulose__5__phosphate_synthase_Clo1313_1393.
- 1 Hydroxy 2 methyl 2 butenyl 4 diphosphate c + 2 H plus c + NADH_c -> H2O_c + Isopentenyl diphosphate c + NAD_c in the cytosol. 1-hydroxy-2-methyl-2-(E)-butenyl 4-diphosphate reductase (ipdp) (EC 1.17.1.2), encoded by GenBank_hydroxymethylbutenyl_pyrophosphate_reductase_Clo1313_1510.
- GTP_c + 3 H2O_c -> 2 5 Diamino 6 5 phosphoribosylamino 4 pyrimidineone c + Formate_c + 2 H plus c + PPi_c in the cytosol. GTP cyclohydrolase II (25drapp) (EC 3.5.4.25), encoded by GenBank_3,4__dihydroxy__2__butanone_4__phosphate_synthase_Clo1313_2125.
- 1 Hydroxy 2 methyl 2 butenyl 4 diphosphate c + H plus c + NADH_c -> DMAPP_c + H2O_c + NAD_c in the cytosol. 1-hydroxy-2-methyl-2-(E)-butenyl 4-diphosphate reductase (dmpp) (EC 1.17.1.2), encoded by GenBank_hydroxymethylbutenyl_pyrophosphate_reductase_Clo1313_1510.
- DMAPP_c + Isopentenyl diphosphate c -> Geranyl diphosphate c + H plus c + PPi_c in the cytosol. Dimethylallyltranstransferase (EC 2.5.1.1), encoded by GenBank_Polyprenyl_synthetase_Clo1313_1390.
- Geranyl diphosphate c + Isopentenyl diphosphate c -> Farnesyldiphosphate_c + PPi_c in the cytosol. Geranyltranstransferase (EC 2.5.1.10), encoded by GenBank_Polyprenyl_synthetase_Clo1313_1390.
- Farnesyldiphosphate_c + 8 Isopentenyl diphosphate c -> 8 H plus c + 8 PPi_c + Bactoprenyl diphosphate c in the cytosol. Undecaprenyl diphosphate synthase (EC 2.5.1.31), encoded by GenBank_undecaprenyl_diphosphate_synthase_Clo1313_1214.
- 2 Dehydropantoate c + H plus c + NADPH_c -> NADP_c + Pantoate_c in the cytosol. 2-dehydropantoate 2-reductase (EC 1.1.1.169), no gene assigned.
- Farnesyldiphosphate_c + 5 Isopentenyl diphosphate c -> 5 H plus c + Farnesylfarnesylgeraniol_c + 5 PPi_c in the cytosol. Octaprenyl pyrophosphate synthase (EC 2.5.1.90), encoded by GenBank_Polyprenyl_synthetase_Clo1313_1673.
- 1 4 Dihydroxy 2 naphthoate c + Farnesylfarnesylgeraniol_c -> 2dmmq7_c + CO2_c + H plus c + PPi_c in the cytosol. 1,4-dihydroxy-2-naphthoate octaprenyltransferase (EC 2.5.1.74), encoded by GenBank_UbiA_prenyltransferase_Clo1313_0592.
- 3 Methyl 2 oxobutanoate c + H2O_c + 5 10 Methylenetetrahydrofolate c -> 2 Dehydropantoate c + Tetrahydrofolate_c in the cytosol. 3-methyl-2-oxobutanoate hydroxymethyltransferase (EC 2.1.2.11), encoded by GenBank_3__methyl__2__oxobutanoate_hydroxymethyltransferase_Clo1313_1316.
- ATP_c + H2O_c + Niacin_c + 5-Phospho-alpha-D-ribose 1-diphosphate -> ADP_c + H plus c + Nicotinate ribonucleotide c + Phosphate_c + PPi_c in the cytosol. Nicotinic acid mononucleotide pyrophosphorylase (EC 2.4.2.11, 6.3.4.21), encoded by GenBank_nicotinate_phosphoribosyltransferase_Clo1313_1082.
- Guanosine 5 triphosphate 3 diphosphate c + H2O_c -> Phosphate_c + Guanosine 3 5 bisdiphosphate c + H plus c in the cytosol. Guanosine-5'-triphosphate,3'-diphosphate diphosphatase (EC 3.6.1.1, 3.6.1.40), encoded by GenBank_Ppx/GppA_phosphatase_Clo1313_0165.
- H2O_c + 4 Phosphonooxy threonine c -> 4 Hydroxy L threonine c + Phosphate_c in the cytosol. 4-Hydroxy-L-threonine synthase (EC 4.2.3.1), encoded by GenBank_threonine_synthase_Clo1313_0867.
- D Erythrose4 phosphate c + H2O_c + NAD_c -> 4 Phosphoerythronate c + 2 H plus c + NADH_c in the cytosol. Erythrose 4-phosphate dehydrogenase (EC 1.2.1.72), no gene assigned.
- 4 Phosphoerythronate c + NAD_c -> H plus c + NADH_c + 2 Oxo 3 hydroxy 4 phosphobutanoate c in the cytosol. Erythronate 4-phosphate (4per) dehydrogenase (EC 1.1.1.290), no gene assigned.
- 2 Oxoglutarate c + 4 Phosphonooxy threonine c <-> L Glutamate c + 2 Oxo 3 hydroxy 4 phosphobutanoate c in the cytosol. O-Phospho-4-hydroxy-L-threonine:2-oxoglutarate aminotransferase (EC 2.6.1.52), encoded by GenBank_phosphoserine_aminotransferase_Clo1313_1931.
- ATP_c + Dihydropteroate_c + L Glutamate c -> ADP_c + Dihydrofolate_c + H plus c + Phosphate_c in the cytosol. Dihydrofolate synthase (EC 6.3.2.12, 6.3.2.17), encoded by GenBank_FolC_bifunctional_protein_Clo1313_0864.
- GTP_c + H2O_c -> 7 8 Dihydroneopterin 3 triphosphate c + Formate_c + H plus c in the cytosol. GTP cyclohydrolase I (EC 3.5.4.16), encoded by GenBank_GTP_cyclohydrolase_I_Clo1313_2876.
- Pimeloyl-[acyl-carrier protein] methyl ester + H2O_c <-> Methanol_c + Pimeloyl-[acyl-carrier protein] in the cytosol. Pimeloyl-[ACP] methyl ester esterase (EC 3.1.1.85), encoded by GenBank_Carboxylesterase_Clo1313_2209.
- Pimeloyl-[acyl-carrier protein] + L Alanine c -> 8 Amino 7 oxononanoate c + acyl carrier protein (ACP) + CO2_c in the cytosol. glutaryl-acp-methyl-ester:malonyl-ACP c-acetyltranferase (decarboxylating) (EC 2.3.1.47), encoded by GenBank_8__amino__7__oxononanoate_synthase_Clo1313_2210.
- NAD_c + Dihydrosirohydrochlorin C42H40N4O16 -> 2 H plus c + NADH_c + Sirochlorin_c in the cytosol. Sirohydrochlorin dehydrogenase (NAD) (EC 1.3.1.76), encoded by GenBank_siroheme_synthase_Clo1313_0109.
- apo ACP c + CoA_c -> acyl carrier protein (ACP) + H plus c + Adenosine 3 5 bisphosphate c in the cytosol. Acyl-carrier protein synthase (EC 2.7.8.7, 2.7.8.-), encoded by GenBank_4'__phosphopantetheinyl_transferase_Clo1313_1486.
- ATP_c + R-pantothenate -> 4 phosphopantothenate c + ADP_c + H plus c in the cytosol. Pantothenate kinase (EC 2.7.1.33), encoded by GenBank_putative_transcriptional_acitvator,_Baf_family_Clo1313_0175.
- 4 phosphopantothenate c + CTP_c + L Cysteine c -> R 4 Phosphopantothenoyl L cysteine c + CMP_c + H plus c + PPi_c in the cytosol. Phosphopantothenate-cysteine ligase (EC 6.3.2.5), encoded by GenBank_phosphopantothenoylcysteine_decarboxylase/phosphopantothenate/cysteine_ligase_Clo1313_0943.
- ATP_c + Dephospho CoA c -> ADP_c + CoA_c + H plus c in the cytosol. Dephospho-CoA kinase (EC 2.7.1.24), encoded by GenBank_dephospho__CoA_kinase_Clo1313_1335.
- ATP_c + GTP_c -> AMP_c + Guanosine 5 triphosphate 3 diphosphate c + H plus c in the cytosol. GTP diphosphokinase (EC 2.7.6.5), encoded by GenBank_pppGpp_synthetase_I,_SpoT/RelA_Clo1313_0909.
- ATP_c + N Ribosylnicotinamide c -> ADP_c + H plus c + Nicotinamide ribonucleotide c in the cytosol. Ribosylnicotinamide kinase (EC 2.7.1.22), encoded by GenBank_cytidyltransferase__related_domain_protein_Clo1313_0365.
- 2 S Adenosyl L methionine c + UroporphyrinogenIII_c -> 2 S Adenosyl homocysteine c + H plus c + Dihydrosirohydrochlorin C42H40N4O16 in the cytosol. Uroporphyrinogen methyltransferase (EC 2.1.1.107), encoded by GenBank_uroporphyrin__III_C__methyltransferase_Clo1313_0111.
- Dihydroneopterin_c -> 6 hydroxymethyl dihydropterin c + Glycolaldehyde_c in the cytosol. Dihydroneopterin aldolase reversible (EC 4.1.2.25), encoded by GenBank_dihydroneopterin_aldolase_Clo1313_0169.
- Glycerone phosphate c + Iminoaspartate_c -> 2 H2O_c + H plus c + Phosphate_c + Quinolinate_c in the cytosol. Quinolinate synthase (EC 2.5.1.72), encoded by GenBank_quinolinate_synthetase_complex,_A_subunit_Clo1313_3019.
- 4 cytidine5 diphospho 2 C methyl D erythritol c + ATP_c -> 2 phospho 4 cytidine5 diphospho 2 C methyl D erythritol c + ADP_c + H plus c in the cytosol. 4-(cytidine 5'-diphospho)-2-C-methyl-D-erythritol kinase (EC 2.7.1.148), encoded by GenBank_4__diphosphocytidyl__2C__methyl__D__erythritol_kinase_Clo1313_0034.
- 2 S Adenosyl L methionine c + CoproporphyrinogenIII_c -> 2 CO2_c + 2 5 Deoxyadenosine c + 2 L Methionine c + ProtoporphyrinogenIX_c in the cytosol. Oxygen Independent coproporphyrinogen-III oxidase (EC 1.3.99.22), encoded by GenBank_oxygen__independent_coproporphyrinogen_III_oxidase_Clo1313_0930 or GenBank_Coproporphyrinogen_dehydrogenase_Clo1313_0912 or GenBank_Radical_SAM_domain_protein_Clo1313_0137 or GenBank_Radical_SAM_domain_protein_Clo1313_0138 or GenBank_Radical_SAM_domain_protein_Clo1313_0139 or GenBank_Radical_SAM_domain_protein_Clo1313_0142 or GenBank_Radical_SAM_domain_protein_Clo1313_0152 or GenBank_Radical_SAM_domain_protein_Clo1313_0626 or GenBank_Radical_SAM_domain_protein_Clo1313_0658 or GenBank_Radical_SAM_domain_protein_Clo1313_0735 or GenBank_Radical_SAM_domain_protein_Clo1313_0948 or GenBank_Radical_SAM_domain_protein_Clo1313_1094 or GenBank_Radical_SAM_domain_protein_Clo1313_1119 or GenBank_Radical_SAM_domain_protein_Clo1313_1287 or GenBank_Radical_SAM_domain_protein_Clo1313_1312 or GenBank_Radical_SAM_domain_protein_Clo1313_1704 or GenBank_radical_SAM_domain__containing_protein_Clo1313_1814 or GenBank_Radical_SAM_domain_protein_Clo1313_1997 or GenBank_Radical_SAM_domain_protein_Clo1313_2077 or GenBank_Radical_SAM_domain_protein_Clo1313_2334 or GenBank_Radical_SAM_domain_protein_Clo1313_2531.
- ATP_c + Cobinamide_c -> Adenosyl cobinamide c + Triphosphate_c + 2 H plus c in the cytosol. Cobinamide adenyltransferase (EC 2.5.1.17), encoded by GenBank_ATP:corrinoid_adenosyltransferase_BtuR/CobO/CobP_Clo1313_1251.
- D Ribulose 5 phosphate c -> 3 4 dihydroxy 2 butanone4 phosphate c + Formate_c + H plus c in the cytosol. 3,4-Dihydroxy-2-butanone-4-phosphate synthase (EC 4.1.99.12), encoded by GenBank_3,4__dihydroxy__2__butanone_4__phosphate_synthase_Clo1313_2125.
- 2 6 7 Dimethyl 8 1 D ribityllumazine c -> 4 1 D Ribitylamino 5 aminouracil c + Riboflavin_c in the cytosol. Riboflavin synthase (EC 2.5.1.9), encoded by GenBank_riboflavin_synthase,_alpha_subunit_Clo1313_2126.
- ATP_c + Riboflavin_c -> ADP_c + FMN_c + H plus c in the cytosol. Riboflavin kinase (EC 2.7.1.26), encoded by GenBank_riboflavin_biosynthesis_protein_RibF_Clo1313_1229 or GenBank_prolipoprotein_diacylglyceryl_transferase_Clo1313_1233.
- ADC_c -> ABEE_c + H plus c + Pyruvate_c in the cytosol. 4-aminobenzoate synthase (EC 4.1.3.38), no gene assigned.
- ABEE_c + 2 Amino 4 hydroxy 6 hydroxymethyl 7 8 dihydropteridinediphosphate c -> Dihydropteroate_c + H plus c + PPi_c in the cytosol. Dihydropteroate synthase (EC 2.5.1.15), encoded by GenBank_dihydropteroate_synthase_Clo1313_0168.